Folate biosynthesis - Shigella flexneri 2457T (serotype 2a)
KEGG pathway sfx00790
Organism: Shigella flexneri 2457T (serotype 2a) (Prokaryotes > Bacteria > Enterobacteria > Shigella)
Derived from the reference map by orthology, which does not show that the pathway is active here.
Class: Metabolism > Metabolism of cofactors and vitamins

## Tetrahydrofolate biosynthesis, GTP => THF (module M00126, complete in this genome)
1) GTP => Formamidopyrimidine nucleoside triphosphate. GTP + H2O <=> Formamidopyrimidine nucleoside triphosphate (R00428, EC 3.5.4.16). Catalysed by GTP cyclohydrolase IA: folE (S2367).
2) Formamidopyrimidine nucleoside triphosphate => 2,5-Diaminopyrimidine nucleoside triphosphate. Formamidopyrimidine nucleoside triphosphate + H2O <=> 2,5-Diaminopyrimidine nucleoside triphosphate + Formate (R05046, EC 3.5.4.16). Catalysed by GTP cyclohydrolase IA: folE.
3) 2,5-Diaminopyrimidine nucleoside triphosphate <=> 2,5-Diamino-6-(5'-triphosphoryl-3',4'-trihydroxy-2'-oxopentyl)-amino-4-oxopyrimidine (R05048, EC 3.5.4.16). Catalysed by GTP cyclohydrolase IA: folE.
4) 2,5-Diamino-6-(5'-triphosphoryl-3',4'-trihydroxy-2'-oxopentyl)-amino-4-oxopyrimidine => 7,8-Dihydroneopterin 3'-triphosphate. 7,8-Dihydroneopterin 3'-triphosphate + H2O <=> 2,5-Diamino-6-(5'-triphosphoryl-3',4'-trihydroxy-2'-oxopentyl)-amino-4-oxopyrimidine (R04639, EC 3.5.4.16). Catalysed by GTP cyclohydrolase IA: folE.
5) 7,8-Dihydroneopterin 3'-triphosphate => Dihydroneopterin phosphate. 7,8-Dihydroneopterin 3'-triphosphate + H2O <=> Dihydroneopterin phosphate + Diphosphate (R04638, EC 3.6.1.67). Catalysed by dihydroneopterin triphosphate diphosphatase: ntpA (S1941).
6) Dihydroneopterin phosphate => 7,8-Dihydroneopterin. Reaction R04621. No gene is listed for this step.
- Alternative to steps 5-6: 7,8-Dihydroneopterin 3'-triphosphate => 7,8-Dihydroneopterin. 7,8-Dihydroneopterin 3'-triphosphate + 3 H2O <=> 7,8-Dihydroneopterin + 3 Orthophosphate (R04620, EC 3.1.3.1). Catalysed by alkaline phosphatase: phoA (S0252).
7) 7,8-Dihydroneopterin => 6-(Hydroxymethyl)-7,8-dihydropterin. 7,8-Dihydroneopterin <=> Glycolaldehyde + 6-(Hydroxymethyl)-7,8-dihydropterin (R03504, EC 4.1.2.25). Catalysed by 7,8-dihydroneopterin aldolase/epimerase/oxygenase: ygiG (S3304).
8) 6-(Hydroxymethyl)-7,8-dihydropterin => 6-Hydroxymethyl-7,8-dihydropterin diphosphate. ATP + 6-(Hydroxymethyl)-7,8-dihydropterin <=> AMP + 6-Hydroxymethyl-7,8-dihydropterin diphosphate (R03503, EC 2.7.6.3). Catalysed by 2-amino-4-hydroxy-6-hydroxymethyldihydropteridine diphosphokinase: folK (S0137).
9) From the product of step 7: 6-(Hydroxymethyl)-7,8-dihydropterin => Dihydropteroate. 6-(Hydroxymethyl)-7,8-dihydropterin + 4-Aminobenzoate <=> Dihydropteroate + H2O (R03066, EC 2.5.1.15). Catalysed by dihydropteroate synthase: folP (S3435); dihydropteroate synthase type 2: S2703.
10) From the product of step 8: 6-Hydroxymethyl-7,8-dihydropterin diphosphate => Dihydropteroate. 6-Hydroxymethyl-7,8-dihydropterin diphosphate + 4-Aminobenzoate <=> Diphosphate + Dihydropteroate (R03067, EC 2.5.1.15). Catalysed by dihydropteroate synthase: folP; dihydropteroate synthase type 2: S2703.
11) Dihydropteroate => Dihydrofolate. ATP + Dihydropteroate + L-Glutamate <=> ADP + Orthophosphate + Dihydrofolate (R02237, EC 6.3.2.12, 6.3.2.17). Catalysed by dihydrofolate synthase / folylpolyglutamate synthase: folC (S2526).
12) Dihydrofolate <=> Tetrahydrofolate. Tetrahydrofolate + NAD+ <=> Dihydrofolate + NADH + H+ (R00936, EC 1.5.1.3). Catalysed by dihydrofolate reductase: folA (S0047); dihydromonapterin reductase / dihydrofolate reductase: ydgB (S1759). Alternatively: Tetrahydrofolate + NADP+ <=> Dihydrofolate + NADPH + H+ (R00939, EC 1.5.1.3). Catalysed by dihydrofolate reductase: folA; dihydromonapterin reductase / dihydrofolate reductase: ydgB.

## PreQ1 biosynthesis, GTP => 7-Aminomethyl-7-deazaguanine (module M00988, complete in this genome)
1) GTP => Formamidopyrimidine nucleoside triphosphate. Reaction R00428 (folE), as in step 1 of module M00126.
2) Formamidopyrimidine nucleoside triphosphate => 2,5-Diaminopyrimidine nucleoside triphosphate. Reaction R05046 (folE), as in step 2 of module M00126.
3) 2,5-Diaminopyrimidine nucleoside triphosphate => 2,5-Diamino-6-(5'-triphosphoryl-3',4'-trihydroxy-2'-oxopentyl)-amino-4-oxopyrimidine. Reaction R05048 (folE), as in step 3 of module M00126.
4) 2,5-Diamino-6-(5'-triphosphoryl-3',4'-trihydroxy-2'-oxopentyl)-amino-4-oxopyrimidine => 7,8-Dihydroneopterin 3'-triphosphate. Reaction R04639 (folE), as in step 4 of module M00126.
5) 7,8-Dihydroneopterin 3'-triphosphate => 6-Carboxy-5,6,7,8-tetrahydropterin. 7,8-Dihydroneopterin 3'-triphosphate + H2O <=> 6-Carboxy-5,6,7,8-tetrahydropterin + Acetaldehyde + Triphosphate (R09959, EC 4.1.2.50). Catalysed by 6-pyruvoyltetrahydropterin/6-carboxytetrahydropterin synthase: ygcM (S2974).
6) 6-Carboxy-5,6,7,8-tetrahydropterin => 7-Carboxy-7-carbaguanine. 6-Carboxy-5,6,7,8-tetrahydropterin <=> 7-Carboxy-7-carbaguanine + Ammonia (R10002, EC 4.3.99.3). Catalysed by 7-carboxy-7-deazaguanine synthase: ygcF (S2984).
7) 7-Carboxy-7-carbaguanine => 7-Cyano-7-carbaguanine. 2 ATP + Ammonia + 7-Carboxy-7-carbaguanine <=> 2 AMP + 2 Diphosphate + 7-Cyano-7-carbaguanine (R09978, EC 6.3.4.20). Catalysed by 7-cyano-7-deazaguanine synthase: ybaX (S0395).
8) 7-Cyano-7-carbaguanine => 7-Aminomethyl-7-carbaguanine. 7-Aminomethyl-7-carbaguanine + 2 NADP+ <=> 7-Cyano-7-carbaguanine + 2 NADPH + 2 H+ (R07605, EC 1.7.1.13). Catalysed by 7-cyano-7-deazaguanine reductase: yqcD (S3002).

## Molybdenum cofactor biosynthesis, GTP => molybdenum cofactor (module M00880, complete in this genome)
1) GTP => (8S)-3',8-Cyclo-7,8-dihydroguanosine 5'-triphosphate. GTP + S-Adenosyl-L-methionine + Reduced acceptor <=> (8S)-3',8-Cyclo-7,8-dihydroguanosine 5'-triphosphate + 5'-Deoxyadenosine + L-Methionine + Acceptor (R09394, EC 4.1.99.22). Catalysed by GTP 3',8-cyclase: moaA (S0772).
2) (8S)-3',8-Cyclo-7,8-dihydroguanosine 5'-triphosphate => Precursor Z. (8S)-3',8-Cyclo-7,8-dihydroguanosine 5'-triphosphate + H2O <=> Precursor Z + Diphosphate (R11372, EC 4.6.1.17). Catalysed by cyclic pyranopterin monophosphate synthase: moaC (S0774).
3) Precursor Z => Molybdopterin. Precursor Z + 2 Thiocarboxy-[sulfur-carrier protein] <=> Molybdopterin + 2 Sulfur-carrier protein (R09395, EC 2.8.1.12). Catalysed by molybdopterin synthase catalytic subunit: moaE (S0776).
4) Molybdopterin => Adenylated molybdopterin. ATP + Molybdopterin <=> Diphosphate + Adenylated molybdopterin (R09726, EC 2.7.7.75). Catalysed by molybdopterin adenylyltransferase: moaB (S0773); molybdopterin adenylyltransferase: mog (S0009).
5) Adenylated molybdopterin => Molybdoenzyme molybdenum cofactor. Adenylated molybdopterin + Molybdate <=> Molybdoenzyme molybdenum cofactor + AMP + H2O (R09735, EC 2.10.1.1). Catalysed by molybdopterin molybdotransferase: moeA (S0820).

## Further reactions
- GTP => 2,5-Diamino-6-(5-phospho-D-ribosylamino)pyrimidin-4(3H)-one. GTP + 4 H2O <=> Formate + 2,5-Diamino-6-(5-phospho-D-ribosylamino)pyrimidin-4(3H)-one + 2 Orthophosphate (R00425, EC 3.5.4.25). Catalysed by GTP cyclohydrolase II: ribA (S1364).
- 7,8-Dihydroneopterin 3'-triphosphate => 6-Pyruvoyltetrahydropterin. 7,8-Dihydroneopterin 3'-triphosphate <=> 6-Pyruvoyltetrahydropterin + Triphosphate (R04286, EC 4.2.3.12). Catalysed by 6-pyruvoyltetrahydropterin/6-carboxytetrahydropterin synthase: ygcM.
- 7,8-Dihydroneopterin 3'-triphosphate <=> 7,8-Dihydromonapterin 3'-triphosphate (R11082, EC 5.1.99.7). Catalysed by D-erythro-7,8-dihydroneopterin triphosphate epimerase: folX (S2514).
- 7,8-Dihydroneopterin => 7,8-Dihydroxanthopterin. 7,8-Dihydroneopterin + Oxygen <=> 7,8-Dihydroxanthopterin + Formate + Glycolaldehyde (R11037, EC 1.13.11.81). Catalysed by 7,8-dihydroneopterin aldolase/epimerase/oxygenase: ygiG.
- 7,8-Dihydroneopterin <=> 7,8-Dihydromonapterin (R11073, EC 5.1.99.8). Catalysed by 7,8-dihydroneopterin aldolase/epimerase/oxygenase: ygiG.
- 7,8-Dihydromonapterin => 5,6,7,8-Tetrahydromonapterin. 5,6,7,8-Tetrahydromonapterin + NADP+ <=> 7,8-Dihydromonapterin + NADPH + H+ (R11019, EC 1.5.1.50). Catalysed by dihydromonapterin reductase / dihydrofolate reductase: ydgB.
- Dihydrofolate <=> Folate. Dihydrofolate + NAD+ <=> Folate + NADH + H+ (R02235, EC 1.5.1.3). Catalysed by dihydrofolate reductase: folA.
- Folate => Tetrahydrofolate. Tetrahydrofolate + 2 NAD+ <=> Folate + 2 NADH + 2 H+ (R00937, EC 1.5.1.3). Catalysed by dihydrofolate reductase: folA.
- Tetrahydrofolate <=> THF-L-glutamate. ATP + Tetrahydrofolate + L-Glutamate <=> ADP + Orthophosphate + THF-L-glutamate (R00942, EC 6.3.2.17). Catalysed by dihydrofolate synthase / folylpolyglutamate synthase: folC.
- Folate => Tetrahydrofolate. Tetrahydrofolate + 2 NADP+ <=> Folate + 2 NADPH + 2 H+ (R00940, EC 1.5.1.3). Catalysed by dihydrofolate reductase: folA.
- Dihydrofolate <=> Folate. Dihydrofolate + NADP+ <=> Folate + NADPH + H+ (R02236, EC 1.5.1.3). Catalysed by dihydrofolate reductase: folA.
- 7,8-Dihydrobiopterin => Tetrahydrobiopterin. Tetrahydrobiopterin + NADP+ <=> 7,8-Dihydrobiopterin + NADPH + H+ (R11765, EC 1.5.1.3). Catalysed by dihydrofolate reductase: folA.
- Molybdoenzyme molybdenum cofactor => Guanylyl molybdenum cofactor. Molybdoenzyme molybdenum cofactor + GTP <=> Guanylyl molybdenum cofactor + Diphosphate (R11581, EC 2.7.7.77). Catalysed by molybdenum cofactor guanylyltransferase: mobA (S3819).
- Chorismate => 4-Amino-4-deoxychorismate. Chorismate + L-Glutamine <=> 4-Amino-4-deoxychorismate + L-Glutamate (R01716, EC 2.6.1.85). Catalysed by para-aminobenzoate synthetase component II: pabA (S4384); para-aminobenzoate synthetase component I: pabB (S1531).
- 4-Amino-4-deoxychorismate => 4-Aminobenzoate. 4-Amino-4-deoxychorismate <=> 4-Aminobenzoate + Pyruvate (R05553, EC 4.1.3.38). Catalysed by 4-amino-4-deoxychorismate lyase: pabC (S1180).
- THF-polyglutamate <=> THF-polyglutamate. ATP + THF-polyglutamate(n) + L-Glutamate <=> ADP + Orthophosphate + THF-polyglutamate(n+1) (R04241, EC 6.3.2.17). Catalysed by dihydrofolate synthase / folylpolyglutamate synthase: folC.

## Modules complete in this genome
- Tetrahydrofolate biosynthesis, GTP => THF (M00126)
- Molybdenum cofactor biosynthesis, GTP => molybdenum cofactor (M00880)
- PreQ1 biosynthesis, GTP => 7-Aminomethyl-7-deazaguanine (M00988)
